AGORA2 Streptococcus salivarius K12: Glutathione metabolism
Organism: Streptococcus salivarius K12
5 reactions and 8 genes.

1. Alanyl Aminopeptidase (Cys-Gly) (AMPTASECG), EC 3.4.11.1, 3.4.11.2, 3.4.11.23, 3.4.13.-, 3.4.13.18
   L-cysteinylglycine + H2O → L-cysteine + Glycine  (cytosol)
   Genes: (RSSL_RS07915 or WP_002891560.1) or RSSL_RS08940 or RSSL_RS09505
   Rhea 28786; KEGG R00899; MetaNetX MNXR95828

2. Gamma-Glutamylcysteine Synthetase (GLUCYS), EC 6.3.2.2
   ATP + L-cysteine + L-glutamate → ADP + gamma-L-Glutamyl-L-cysteine + H+ + phosphate  (cytosol)
   Genes: RSSL_RS07185
   Rhea 13288; KEGG R00894; MetaNetX MNXR100074

3. Glutathione Synthetase (GTHS), EC 6.3.2.3
   ATP + gamma-L-Glutamyl-L-cysteine + Glycine → ADP + Reduced glutathione + H+ + phosphate  (cytosol)
   Genes: RSSL_RS07185
   Rhea 13560; KEGG R00497; MetaNetX MNXR100450

4. glutathione disulfide reductase (GTHRD), EC 1.8.1.7
   2 Reduced glutathione + NADP+ ⇌ Oxidized glutathione + H+ + NADPH  (cytosol)
   Genes: RSSL_RS02075
   MetaNetX MNXR2826

5. trypanothione:hydroperoxide oxidoreductase (TPTHOR)
   N1,N8-Bis(glutathionyl)spermidine + Hydroperoxide ⇌ H2O + ROH + Trypanothione disulfide  (cytosol)
   Genes: WP_037598323.1 or WP_037597292.1

Genes: RSSL_RS07915, WP_002891560.1, RSSL_RS08940, RSSL_RS09505, RSSL_RS07185, RSSL_RS02075, WP_037598323.1, WP_037597292.1